UDP-N-acetylmuramoyl-pentapeptide biosynthesis II (lysine-containing) in an organism or community that the file does not name
Subsystem of Generated by homology with MetaCyc database (JunGeng/Microbiota-D3), a genome-scale metabolic model of an organism or community that the file does not name. It holds 6 reactions and 8 genes.

1. D-alanine-D-alanine ligase;D-alaninemdashD-alanine ligase;D-alanine--D-alanine ligase;D-alanine:D-alanine ligase, EC 6.3.2.4
   ATP + 2 D-alanine -> ADP + D-alanyl-D-alanine + H+ + phosphate  (system)
   Genes: WP_002577489.1

2. UDP-N-acetylmuramoyl-tripeptide--D-alanyl-D-alanine ligase, EC 6.3.2.10
   ATP + UDP-N-acetyl-alpha-D-muramoyl-L-alanyl-gamma-D-glutamyl-L-lysine + D-alanyl-D-alanine -> ADP + UDP-N-acetyl-alpha-D-muramoyl-L-alanyl-gamma-D-glutamyl-L-lysyl-D-alanyl-D-alanine + H+ + phosphate  (system)
   Genes: WP_002574900.1

3. UDP-N-acetylglucosamine 1-carboxyvinyltransferase;UDP-N-acetylglucosamine enolpyruvyl transferase, EC 2.5.1.7
   phosphoenolpyruvate + UDP-N-acetyl-alpha-D-glucosamine -> phosphate + UDP-N-acetyl-alpha-D-glucosamine-enolpyruvate  (system)
   Genes: WP_002569289.1 or WP_002574185.1

4. UDP-N-acetylenolpyruvylglucosamine reductase;UDP-N-acetylenolpyruvoylglucosamine reductase, EC 1.3.1.98
   NADPH + H+ + UDP-N-acetyl-alpha-D-glucosamine-enolpyruvate -> NADP+ + UDP-N-acetyl-alpha-D-muramate  (system)
   Genes: WP_002574944.1

5. UDP-N-acetylmuramatemdashL-alanine ligase;UDP-N-acetylmuramate--L-alanine ligase;UDP-N-acetylmuramoyl--L-alanine ligase, EC 6.3.2.8
   ATP + L-alanine + UDP-N-acetyl-alpha-D-muramate -> ADP + UDP-N-acetyl-alpha-D-muramoyl-L-alanine + H+ + phosphate  (system)
   Genes: WP_002577595.1

6. UDP-N-acetylmuramoylalanine--D-glutamate ligase;UDP-N-acetylmuramoyl-L-alaninemdashD-glutamate ligase, EC 6.3.2.9
   ATP + UDP-N-acetyl-alpha-D-muramoyl-L-alanine + D-glutamate -> ADP + H+ + phosphate + UDP-N-acetyl-alpha-D-muramoyl-L-alanyl-D-glutamate  (system)
   Genes: WP_002574184.1 or WP_002577110.1